Monobactam biosynthesis - Mycobacterium tuberculosis CCDC5079
KEGG pathway mte00261
Organism: Mycobacterium tuberculosis CCDC5079 (Prokaryotes > Bacteria > Actinomycetota > Mycobacterium)
The steps and any description are KEGG's general ones. This genome's genes are matched to them by orthology.
Class: Metabolism > Biosynthesis of other secondary metabolites

[Reactions]
  L-Aspartate => 4-Phospho-L-aspartate. ATP + L-Aspartate <=> ADP + 4-Phospho-L-aspartate (R00480, EC 2.7.2.4). Catalysed by aspartate kinase: CCDC5079_3441.
  Sulfate => Adenylyl sulfate. ATP + Sulfate <=> Diphosphate + Adenylyl sulfate (R00529, EC 2.7.7.4). Catalysed by bifunctional enzyme CysN/CysC: CCDC5079_1189; sulfate adenylyltransferase subunit 2: CCDC5079_1188.
  Pyruvate + L-Aspartate 4-semialdehyde => (2S,4S)-4-Hydroxy-2,3,4,5-tetrahydrodipicolinate. L-Aspartate 4-semialdehyde + Pyruvate <=> (2S,4S)-4-Hydroxy-2,3,4,5-tetrahydrodipicolinate + H2O (R10147, EC 4.3.3.7). Catalysed by 4-hydroxy-tetrahydrodipicolinate synthase: CCDC5079_2527.
  (2S,4S)-4-Hydroxy-2,3,4,5-tetrahydrodipicolinate => 2,3,4,5-Tetrahydrodipicolinate. 2,3,4,5-Tetrahydrodipicolinate + NAD+ + H2O <=> (2S,4S)-4-Hydroxy-2,3,4,5-tetrahydrodipicolinate + NADH + H+ (R04198, EC 1.17.1.8). Catalysed by 4-hydroxy-tetrahydrodipicolinate reductase: CCDC5079_2544.
  (2S,4S)-4-Hydroxy-2,3,4,5-tetrahydrodipicolinate => 2,3,4,5-Tetrahydrodipicolinate. 2,3,4,5-Tetrahydrodipicolinate + NADP+ + H2O <=> (2S,4S)-4-Hydroxy-2,3,4,5-tetrahydrodipicolinate + NADPH + H+ (R04199, EC 1.17.1.8). Catalysed by 4-hydroxy-tetrahydrodipicolinate reductase: CCDC5079_2544.

[Other genes on the map]
  CCDC5079_3440: aspartate-semialdehyde dehydrogenase [K00133; EC 1.2.1.11]
